One subsystem of GCF_039521305.1 (pascalaldo/bigg_models_data), a genome-scale metabolic model of an organism or community that the file does not name: 4 reactions and 1 gene.
The model file names no subsystems; reactions are grouped by the subsystem or pathway that their identifiers have in BiGG, VMH, KEGG or MetaCyc, so a group may be only a fragment of its pathway.

reaction | equation | compartment | EC | gene rule | PMID
Acyl-CoA dehydrogenase (butanoyl-CoA) | Crotonoyl-CoA + H+ + NADH => Butanoyl-CoA + NAD+ | cytosol | 1.3.1.44, 1.3.1.9, 1.3.99.2 | CLOINNGCF_039521305_15925 | -
Acyl-CoA dehydrogenase (hexanoyl-CoA) | H+ + Trans-Hex-2-enoyl-CoA + NADH <=> Hexanoyl-CoA (n-C6:0CoA) + NAD+ | cytosol | 1.3.1.44 | CLOINNGCF_039521305_15925 | -
Acyl-CoA dehydrogenase (octanoyl-CoA) | NAD+ + Octanoyl-CoA (n-C8:0CoA) <=> H+ + NADH + Trans-Oct-2-enoyl-CoA | cytosol | 1.3.99.3 | CLOINNGCF_039521305_15925 | -
Acyl-CoA dehydrogenase (tetradecanoyl-CoA) | NAD+ + Tetradecanoyl-CoA (n-C14:0CoA) <=> H+ + NADH + Trans-Tetradec-2-enoyl-CoA | cytosol | 1.3.99.3 | CLOINNGCF_039521305_15925 | -

Subsystem: Fatty Acid Degradation